# Phosphonate and phosphinate metabolism - Ralstonia pickettii 12D
KEGG pathway rpf00440
Organism: Ralstonia pickettii 12D (Prokaryotes > Bacteria > Betaproteobacteria > Ralstonia)
The steps and any description are KEGG's general ones. This genome's genes are matched to them by orthology.
Class: Metabolism > Metabolism of other amino acids

Natural products containing carbon-phosphorous bonds, so-called C-P compounds, are derivatives of phosphonate and phosphinate with substitution of alkyl group for hydrogen of phosphorus-hydrogen bonds. C-P compounds have been found in many organisms, but only protists and bacteria, mostly Actinobacteria, have biosynthetic capacity. A common reaction in the biosynthetic pathway is C-P bond forming reaction from phosphoenolpyruvate (PEP) to phosphonopyruvate (PnPy) catalyzed by PEP phosphomutase. 2-Aminoethylphosphonate (AEP) is the most abundant C-P compound in the natural world. AEP derivatives include phosphonoprotein, phosphonoglycan, and phosphonolipid. Other known C-P compounds are bioactive substances used in medicine (antibiotics) and agriculture (herbicide) such as fosfomycin, FR-33289, rhizocticin, and bialaphos.

Reactions:
  Phosphonoacetaldehyde => Acetaldehyde. Phosphonoacetaldehyde + H2O <=> Acetaldehyde + Orthophosphate (R00747, EC 3.11.1.1). Catalysed by phosphonoacetaldehyde hydrolase: Rpic12D_4608.
  alpha-D-Ribose 1-methylphosphonate 5-triphosphate => alpha-D-Ribose 1-methylphosphonate 5-phosphate. alpha-D-Ribose 1-methylphosphonate 5-triphosphate + H2O <=> alpha-D-Ribose 1-methylphosphonate 5-phosphate + Diphosphate (R10186, EC 3.6.1.63). Catalysed by alpha-D-ribose 1-methylphosphonate 5-triphosphate diphosphatase: Rpic12D_0494.
  N-Monomethyl-2-aminoethylphosphonate => Phosphonoacetaldehyde. N-Monomethyl-2-aminoethylphosphonate + Oxygen + H2O <=> Phosphonoacetaldehyde + Methylamine + Hydrogen peroxide (R13384, EC 1.5.3.27). Catalysed by 2-(methylaminoethyl)phosphonate oxidase: Rpic12D_4606.
  2-Aminoethylphosphonate => Phosphonoacetaldehyde. 2-Aminoethylphosphonate + Oxygen + H2O <=> Phosphonoacetaldehyde + Ammonia + Hydrogen peroxide (R13389, EC 1.5.3.27). Catalysed by 2-(methylaminoethyl)phosphonate oxidase: Rpic12D_4606.
